workspaceSIIIKEstillAddingMetsAndMBs12thSep (franciscozorrilla/Chalmers-iGEM2018): Glycerophospholipid metabolism (part 2 of 4)
Organism: an organism or community that the file does not name
493 reactions and 44 genes.

reaction | equation | compartment | EC | gene rule | PMID
MLCL (1-16:1, 2-18:1, 4-16:1):PC (1-18:1, 2-18:1) acyltransferase, mitochondrial membrane | phosphatidylcholine (1-18:1, 2-18:1) + monolysocardiolipin (1-16:1, 2-18:1, 4-16:1) <=> cardiolipin (1-16:1, 2-18:1, 3-18:1, 4-16:1) + 1-acylglycerophosphocholine (18:1) | system | 2.3.1.23 | KQC40735.1 | -
MLCL (2-18:1, 3-16:0, 4-16:1):PC (1-18:1, 2-18:1) acyltransferase, mitochondrial membrane | phosphatidylcholine (1-18:1, 2-18:1) + monolysocardiolipin (2-18:1, 3-16:0, 4-16:1) <=> 1-acylglycerophosphocholine (18:1) + cardiolipin (1-18:1, 2-18:1, 3-16:0, 4-16:1) | system | 2.3.1.23 | KQC40735.1 | -
MLCL (2-18:1, 3-16:1, 4-16:1):PC (1-18:1, 2-18:1) acyltransferase, mitochondrial membrane | phosphatidylcholine (1-18:1, 2-18:1) + monolysocardiolipin (2-18:1, 3-16:1, 4-16:1) <=> 1-acylglycerophosphocholine (18:1) + cardiolipin (1-18:1, 2-18:1, 3-16:1, 4-16:1) | system | 2.3.1.23 | KQC40735.1 | -
MLCL (2-18:1, 3-18:0, 4-16:1):PC (1-18:1, 2-16:1) acyltransferase, mitochondrial membrane | phosphatidylcholine (1-18:1, 2-16:1) + monolysocardiolipin (2-18:1, 3-18:0, 4-16:1) <=> cardiolipin (1-16:1, 2-18:1, 3-18:0, 4-16:1) + 1-acylglycerophosphocholine (18:1) | system | 2.3.1.23 | KQC40735.1 | -
MLCL (2-18:1, 3-18:0, 4-16:1):PC (1-16:0, 2-16:1) acyltransferase, mitochondrial membrane | phosphatidylcholine (1-16:0, 2-16:1) + monolysocardiolipin (2-18:1, 3-18:0, 4-16:1) <=> cardiolipin (1-16:1, 2-18:1, 3-18:0, 4-16:1) + 1-acylglycerophosphocholine (16:0) | system | 2.3.1.23 | KQC40735.1 | -
MLCL (2-18:1, 3-18:0, 4-16:1):PC (1-16:1, 2-16:1) acyltransferase, mitochondrial membrane | phosphatidylcholine (1-16:1, 2-16:1) + monolysocardiolipin (2-18:1, 3-18:0, 4-16:1) <=> cardiolipin (1-16:1, 2-18:1, 3-18:0, 4-16:1) + 1-acylglycerophosphocholine (16:1) | system | 2.3.1.23 | KQC40735.1 | -
MLCL (2-18:1, 3-16:0, 4-16:1):PC (1-16:1, 2-18:1) acyltransferase, mitochondrial membrane | phosphatidylcholine (1-16:1, 2-18:1) + monolysocardiolipin (2-18:1, 3-16:0, 4-16:1) <=> 1-acylglycerophosphocholine (16:1) + cardiolipin (1-18:1, 2-18:1, 3-16:0, 4-16:1) | system | 2.3.1.23 | KQC40735.1 | -
MLCL (2-18:1, 3-16:1, 4-16:1):PC (1-16:1, 2-18:1) acyltransferase, mitochondrial membrane | phosphatidylcholine (1-16:1, 2-18:1) + monolysocardiolipin (2-18:1, 3-16:1, 4-16:1) <=> 1-acylglycerophosphocholine (16:1) + cardiolipin (1-18:1, 2-18:1, 3-16:1, 4-16:1) | system | 2.3.1.23 | KQC40735.1 | -
MLCL (2-18:1, 3-18:0, 4-16:1):PC (1-16:1, 2-18:1) acyltransferase, mitochondrial membrane | phosphatidylcholine (1-16:1, 2-18:1) + monolysocardiolipin (2-18:1, 3-18:0, 4-16:1) <=> 1-acylglycerophosphocholine (16:1) + cardiolipin (1-18:1, 2-18:1, 3-18:0, 4-16:1) | system | 2.3.1.23 | KQC40735.1 | -
MLCL (2-18:1, 3-18:1, 4-16:1):PC (1-16:1, 2-18:1) acyltransferase, mitochondrial membrane | phosphatidylcholine (1-16:1, 2-18:1) + monolysocardiolipin (2-18:1, 3-18:1, 4-16:1) <=> 1-acylglycerophosphocholine (16:1) + cardiolipin (1-18:1, 2-18:1, 3-18:1, 4-16:1) | system | 2.3.1.23 | KQC40735.1 | -
MLCL (2-18:1, 3-16:0, 4-18:1):PC (1-16:1, 2-16:1) acyltransferase, mitochondrial membrane | phosphatidylcholine (1-16:1, 2-16:1) + monolysocardiolipin (2-18:1, 3-16:0, 4-18:1) <=> cardiolipin (1-16:1, 2-18:1, 3-16:0, 4-18:1) + 1-acylglycerophosphocholine (16:1) | system | 2.3.1.23 | KQC40735.1 | -
CL (1-16:1, 2-18:1, 3-16:0, 4-18:1) phospholipase (3-position), mitochondrial membrane | H2O + cardiolipin (1-16:1, 2-18:1, 3-16:0, 4-18:1) => H+ + palmitate + monolysocardiolipin (1-16:1, 2-18:1, 4-18:1) | system | 3.5.1.- | KQC43780.1 | -
MLCL (1-16:1, 2-18:1, 4-18:1):PC (1-16:0, 2-16:1) acyltransferase, mitochondrial membrane | phosphatidylcholine (1-16:0, 2-16:1) + monolysocardiolipin (1-16:1, 2-18:1, 4-18:1) <=> cardiolipin (1-16:1, 2-18:1, 3-16:1, 4-18:1) + 1-acylglycerophosphocholine (16:0) | system | 2.3.1.23 | KQC40735.1 | -
MLCL (2-18:1, 3-16:1, 4-18:1):PC (1-16:0, 2-16:1) acyltransferase, mitochondrial membrane | phosphatidylcholine (1-16:0, 2-16:1) + monolysocardiolipin (2-18:1, 3-16:1, 4-18:1) <=> cardiolipin (1-16:1, 2-18:1, 3-16:1, 4-18:1) + 1-acylglycerophosphocholine (16:0) | system | 2.3.1.23 | KQC40735.1 | -
MLCL (2-18:1, 3-16:1, 4-18:1):PC (1-16:1, 2-16:1) acyltransferase, mitochondrial membrane | phosphatidylcholine (1-16:1, 2-16:1) + monolysocardiolipin (2-18:1, 3-16:1, 4-18:1) <=> cardiolipin (1-16:1, 2-18:1, 3-16:1, 4-18:1) + 1-acylglycerophosphocholine (16:1) | system | 2.3.1.23 | KQC40735.1 | -
MLCL (2-18:1, 3-16:1, 4-18:1):PC (1-18:0, 2-16:1) acyltransferase, mitochondrial membrane | phosphatidylcholine (1-18:0, 2-16:1) + monolysocardiolipin (2-18:1, 3-16:1, 4-18:1) <=> cardiolipin (1-16:1, 2-18:1, 3-16:1, 4-18:1) + 1-acylglycerophosphocholine (18:0) | system | 2.3.1.23 | KQC40735.1 | -
MLCL (2-18:1, 3-16:1, 4-18:1):PC (1-18:1, 2-16:1) acyltransferase, mitochondrial membrane | phosphatidylcholine (1-18:1, 2-16:1) + monolysocardiolipin (2-18:1, 3-16:1, 4-18:1) <=> cardiolipin (1-16:1, 2-18:1, 3-16:1, 4-18:1) + 1-acylglycerophosphocholine (18:1) | system | 2.3.1.23 | KQC40735.1 | -
MLCL (1-16:1, 2-18:1, 4-18:1):PC (1-16:1, 2-16:1) acyltransferase, mitochondrial membrane | phosphatidylcholine (1-16:1, 2-16:1) + monolysocardiolipin (1-16:1, 2-18:1, 4-18:1) <=> cardiolipin (1-16:1, 2-18:1, 3-16:1, 4-18:1) + 1-acylglycerophosphocholine (16:1) | system | 2.3.1.23 | KQC40735.1 | -
MLCL (1-16:1, 2-18:1, 4-18:1):PC (1-18:0, 2-16:1) acyltransferase, mitochondrial membrane | phosphatidylcholine (1-18:0, 2-16:1) + monolysocardiolipin (1-16:1, 2-18:1, 4-18:1) <=> cardiolipin (1-16:1, 2-18:1, 3-16:1, 4-18:1) + 1-acylglycerophosphocholine (18:0) | system | 2.3.1.23 | KQC40735.1 | -
MLCL (1-16:1, 2-18:1, 4-18:1):PC (1-18:1, 2-16:1) acyltransferase, mitochondrial membrane | phosphatidylcholine (1-18:1, 2-16:1) + monolysocardiolipin (1-16:1, 2-18:1, 4-18:1) <=> cardiolipin (1-16:1, 2-18:1, 3-16:1, 4-18:1) + 1-acylglycerophosphocholine (18:1) | system | 2.3.1.23 | KQC40735.1 | -
MLCL (2-18:1, 3-18:0, 4-16:1):PC (1-18:1, 2-18:1) acyltransferase, mitochondrial membrane | phosphatidylcholine (1-18:1, 2-18:1) + monolysocardiolipin (2-18:1, 3-18:0, 4-16:1) <=> 1-acylglycerophosphocholine (18:1) + cardiolipin (1-18:1, 2-18:1, 3-18:0, 4-16:1) | system | 2.3.1.23 | KQC40735.1 | -
MLCL (2-18:1, 3-18:1, 4-16:1):PC (1-18:1, 2-18:1) acyltransferase, mitochondrial membrane | phosphatidylcholine (1-18:1, 2-18:1) + monolysocardiolipin (2-18:1, 3-18:1, 4-16:1) <=> 1-acylglycerophosphocholine (18:1) + cardiolipin (1-18:1, 2-18:1, 3-18:1, 4-16:1) | system | 2.3.1.23 | KQC40735.1 | -
MLCL (2-18:1, 3-16:0, 4-18:1):PC (1-18:1, 2-16:1) acyltransferase, mitochondrial membrane | phosphatidylcholine (1-18:1, 2-16:1) + monolysocardiolipin (2-18:1, 3-16:0, 4-18:1) <=> cardiolipin (1-16:1, 2-18:1, 3-16:0, 4-18:1) + 1-acylglycerophosphocholine (18:1) | system | 2.3.1.23 | KQC40735.1 | -
MLCL (2-18:1, 3-16:0, 4-18:1):PC (1-16:0, 2-16:1) acyltransferase, mitochondrial membrane | phosphatidylcholine (1-16:0, 2-16:1) + monolysocardiolipin (2-18:1, 3-16:0, 4-18:1) <=> cardiolipin (1-16:1, 2-18:1, 3-16:0, 4-18:1) + 1-acylglycerophosphocholine (16:0) | system | 2.3.1.23 | KQC40735.1 | -
MLCL (2-18:1, 3-16:0, 4-18:1):PC (1-18:0, 2-16:1) acyltransferase, mitochondrial membrane | phosphatidylcholine (1-18:0, 2-16:1) + monolysocardiolipin (2-18:1, 3-16:0, 4-18:1) <=> cardiolipin (1-16:1, 2-18:1, 3-16:0, 4-18:1) + 1-acylglycerophosphocholine (18:0) | system | 2.3.1.23 | KQC40735.1 | -
MLCL (2-18:1, 3-18:0, 4-16:1):PC (1-18:0, 2-18:1) acyltransferase, mitochondrial membrane | phosphatidylcholine (1-18:0, 2-18:1) + monolysocardiolipin (2-18:1, 3-18:0, 4-16:1) <=> 1-acylglycerophosphocholine (18:0) + cardiolipin (1-18:1, 2-18:1, 3-18:0, 4-16:1) | system | 2.3.1.23 | KQC40735.1 | -
MLCL (2-18:1, 3-18:1, 4-16:1):PC (1-18:0, 2-18:1) acyltransferase, mitochondrial membrane | phosphatidylcholine (1-18:0, 2-18:1) + monolysocardiolipin (2-18:1, 3-18:1, 4-16:1) <=> 1-acylglycerophosphocholine (18:0) + cardiolipin (1-18:1, 2-18:1, 3-18:1, 4-16:1) | system | 2.3.1.23 | KQC40735.1 | -
MLCL (2-18:1, 3-16:0, 4-18:1):PC (1-18:0, 2-18:1) acyltransferase, mitochondrial membrane | phosphatidylcholine (1-18:0, 2-18:1) + monolysocardiolipin (2-18:1, 3-16:0, 4-18:1) <=> 1-acylglycerophosphocholine (18:0) + cardiolipin (1-18:1, 2-18:1, 3-16:0, 4-18:1) | system | 2.3.1.23 | KQC40735.1 | -
MLCL (2-18:1, 3-16:1, 4-18:1):PC (1-18:0, 2-18:1) acyltransferase, mitochondrial membrane | phosphatidylcholine (1-18:0, 2-18:1) + monolysocardiolipin (2-18:1, 3-16:1, 4-18:1) <=> 1-acylglycerophosphocholine (18:0) + cardiolipin (1-18:1, 2-18:1, 3-16:1, 4-18:1) | system | 2.3.1.23 | KQC40735.1 | -
MLCL (1-16:0, 2-16:1, 4-16:1):PC (1-18:0, 2-16:1) acyltransferase, mitochondrial membrane | phosphatidylcholine (1-18:0, 2-16:1) + monolysocardiolipin (1-16:0, 2-16:1, 4-16:1) <=> cardiolipin (1-16:0, 2-16:1, 3-16:1, 4-16:1) + 1-acylglycerophosphocholine (18:0) | system | 2.3.1.23 | KQC40735.1 | -
CL (1-16:0, 2-16:1, 3-16:1, 4-16:1) phospholipase (1-position), mitochondrial membrane | H2O + cardiolipin (1-16:0, 2-16:1, 3-16:1, 4-16:1) => H+ + palmitate + monolysocardiolipin (2-16:1, 3-16:1, 4-16:1) | system | 3.5.1.- | KQC43780.1 | -
MLCL (1-16:0, 2-16:1, 4-16:1):PC (1-16:0, 2-16:1) acyltransferase, mitochondrial membrane | phosphatidylcholine (1-16:0, 2-16:1) + monolysocardiolipin (1-16:0, 2-16:1, 4-16:1) <=> cardiolipin (1-16:0, 2-16:1, 3-16:1, 4-16:1) + 1-acylglycerophosphocholine (16:0) | system | 2.3.1.23 | KQC40735.1 | -
MLCL (1-16:0, 2-16:1, 4-16:1):PC (1-16:1, 2-16:1) acyltransferase, mitochondrial membrane | phosphatidylcholine (1-16:1, 2-16:1) + monolysocardiolipin (1-16:0, 2-16:1, 4-16:1) <=> cardiolipin (1-16:0, 2-16:1, 3-16:1, 4-16:1) + 1-acylglycerophosphocholine (16:1) | system | 2.3.1.23 | KQC40735.1 | -
MLCL (1-16:0, 2-16:1, 4-16:1):PC (1-18:1, 2-16:1) acyltransferase, mitochondrial membrane | phosphatidylcholine (1-18:1, 2-16:1) + monolysocardiolipin (1-16:0, 2-16:1, 4-16:1) <=> cardiolipin (1-16:0, 2-16:1, 3-16:1, 4-16:1) + 1-acylglycerophosphocholine (18:1) | system | 2.3.1.23 | KQC40735.1 | -
MLCL (2-18:1, 3-16:0, 4-18:1):PC (1-18:1, 2-18:1) acyltransferase, mitochondrial membrane | phosphatidylcholine (1-18:1, 2-18:1) + monolysocardiolipin (2-18:1, 3-16:0, 4-18:1) <=> 1-acylglycerophosphocholine (18:1) + cardiolipin (1-18:1, 2-18:1, 3-16:0, 4-18:1) | system | 2.3.1.23 | KQC40735.1 | -
MLCL (2-18:1, 3-16:1, 4-18:1):PC (1-18:1, 2-18:1) acyltransferase, mitochondrial membrane | phosphatidylcholine (1-18:1, 2-18:1) + monolysocardiolipin (2-18:1, 3-16:1, 4-18:1) <=> 1-acylglycerophosphocholine (18:1) + cardiolipin (1-18:1, 2-18:1, 3-16:1, 4-18:1) | system | 2.3.1.23 | KQC40735.1 | -
MLCL (1-16:0, 2-16:1, 4-16:1):PC (1-18:1, 2-18:1) acyltransferase, mitochondrial membrane | phosphatidylcholine (1-18:1, 2-18:1) + monolysocardiolipin (1-16:0, 2-16:1, 4-16:1) <=> cardiolipin (1-16:0, 2-16:1, 3-18:1, 4-16:1) + 1-acylglycerophosphocholine (18:1) | system | 2.3.1.23 | KQC40735.1 | -
CL (1-16:0, 2-16:1, 3-18:1, 4-16:1) phospholipase (1-position), mitochondrial membrane | H2O + cardiolipin (1-16:0, 2-16:1, 3-18:1, 4-16:1) => H+ + palmitate + monolysocardiolipin (2-16:1, 3-18:1, 4-16:1) | system | 3.5.1.- | KQC43780.1 | -
MLCL (1-16:0, 2-16:1, 4-16:1):PC (1-16:0, 2-18:1) acyltransferase, mitochondrial membrane | phosphatidylcholine (1-16:0, 2-18:1) + monolysocardiolipin (1-16:0, 2-16:1, 4-16:1) <=> cardiolipin (1-16:0, 2-16:1, 3-18:1, 4-16:1) + 1-acylglycerophosphocholine (16:0) | system | 2.3.1.23 | KQC40735.1 | -
MLCL (1-16:0, 2-16:1, 4-16:1):PC (1-16:1, 2-18:1) acyltransferase, mitochondrial membrane | phosphatidylcholine (1-16:1, 2-18:1) + monolysocardiolipin (1-16:0, 2-16:1, 4-16:1) <=> cardiolipin (1-16:0, 2-16:1, 3-18:1, 4-16:1) + 1-acylglycerophosphocholine (16:1) | system | 2.3.1.23 | KQC40735.1 | -
MLCL (1-16:0, 2-16:1, 4-16:1):PC (1-18:0, 2-18:1) acyltransferase, mitochondrial membrane | phosphatidylcholine (1-18:0, 2-18:1) + monolysocardiolipin (1-16:0, 2-16:1, 4-16:1) <=> cardiolipin (1-16:0, 2-16:1, 3-18:1, 4-16:1) + 1-acylglycerophosphocholine (18:0) | system | 2.3.1.23 | KQC40735.1 | -
MLCL (1-16:0, 2-16:1, 4-18:1):PC (1-18:0, 2-16:1) acyltransferase, mitochondrial membrane | phosphatidylcholine (1-18:0, 2-16:1) + monolysocardiolipin (1-16:0, 2-16:1, 4-18:1) <=> cardiolipin (1-16:0, 2-16:1, 3-16:1, 4-18:1) + 1-acylglycerophosphocholine (18:0) | system | 2.3.1.23 | KQC40735.1 | -
CL (1-16:0, 2-16:1, 3-16:1, 4-18:1) phospholipase (1-position), mitochondrial membrane | H2O + cardiolipin (1-16:0, 2-16:1, 3-16:1, 4-18:1) => H+ + palmitate + monolysocardiolipin (2-16:1, 3-16:1, 4-18:1) | system | 3.5.1.- | KQC43780.1 | -
MLCL (1-16:0, 2-16:1, 4-18:1):PC (1-16:0, 2-16:1) acyltransferase, mitochondrial membrane | phosphatidylcholine (1-16:0, 2-16:1) + monolysocardiolipin (1-16:0, 2-16:1, 4-18:1) <=> cardiolipin (1-16:0, 2-16:1, 3-16:1, 4-18:1) + 1-acylglycerophosphocholine (16:0) | system | 2.3.1.23 | KQC40735.1 | -
MLCL (1-16:0, 2-16:1, 4-18:1):PC (1-16:1, 2-16:1) acyltransferase, mitochondrial membrane | phosphatidylcholine (1-16:1, 2-16:1) + monolysocardiolipin (1-16:0, 2-16:1, 4-18:1) <=> cardiolipin (1-16:0, 2-16:1, 3-16:1, 4-18:1) + 1-acylglycerophosphocholine (16:1) | system | 2.3.1.23 | KQC40735.1 | -
MLCL (1-16:0, 2-16:1, 4-18:1):PC (1-18:1, 2-16:1) acyltransferase, mitochondrial membrane | phosphatidylcholine (1-18:1, 2-16:1) + monolysocardiolipin (1-16:0, 2-16:1, 4-18:1) <=> cardiolipin (1-16:0, 2-16:1, 3-16:1, 4-18:1) + 1-acylglycerophosphocholine (18:1) | system | 2.3.1.23 | KQC40735.1 | -
MLCL (1-16:0, 2-16:1, 4-18:1):PC (1-18:1, 2-18:1) acyltransferase, mitochondrial membrane | phosphatidylcholine (1-18:1, 2-18:1) + monolysocardiolipin (1-16:0, 2-16:1, 4-18:1) <=> 1-acylglycerophosphocholine (18:1) + cardiolipin (1-16:0, 2-16:1, 3-18:1, 4-18:1) | system | 2.3.1.23 | KQC40735.1 | -
MLCL (1-16:1, 2-16:1, 4-18:1):PC (1-18:1, 2-18:1) acyltransferase, mitochondrial membrane | phosphatidylcholine (1-18:1, 2-18:1) + monolysocardiolipin (1-16:1, 2-16:1, 4-18:1) <=> 1-acylglycerophosphocholine (18:1) + cardiolipin (1-16:1, 2-16:1, 3-18:1, 4-18:1) | system | 2.3.1.23 | KQC40735.1 | -
MLCL (1-18:0, 2-16:1, 4-16:1):PC (1-18:1, 2-16:1) acyltransferase, mitochondrial membrane | phosphatidylcholine (1-18:1, 2-16:1) + monolysocardiolipin (1-18:0, 2-16:1, 4-16:1) <=> cardiolipin (1-18:0, 2-16:1, 3-16:1, 4-16:1) + 1-acylglycerophosphocholine (18:1) | system | 2.3.1.23 | KQC40735.1 | -
CL (1-18:0, 2-16:1, 3-16:1, 4-16:1) phospholipase (1-position), mitochondrial membrane | H2O + cardiolipin (1-18:0, 2-16:1, 3-16:1, 4-16:1) => H+ + stearate + monolysocardiolipin (2-16:1, 3-16:1, 4-16:1) | system | 3.5.1.- | KQC43780.1 | -
MLCL (1-18:0, 2-16:1, 4-16:1):PC (1-16:0, 2-16:1) acyltransferase, mitochondrial membrane | phosphatidylcholine (1-16:0, 2-16:1) + monolysocardiolipin (1-18:0, 2-16:1, 4-16:1) <=> cardiolipin (1-18:0, 2-16:1, 3-16:1, 4-16:1) + 1-acylglycerophosphocholine (16:0) | system | 2.3.1.23 | KQC40735.1 | -
MLCL (1-18:0, 2-16:1, 4-16:1):PC (1-16:1, 2-16:1) acyltransferase, mitochondrial membrane | phosphatidylcholine (1-16:1, 2-16:1) + monolysocardiolipin (1-18:0, 2-16:1, 4-16:1) <=> cardiolipin (1-18:0, 2-16:1, 3-16:1, 4-16:1) + 1-acylglycerophosphocholine (16:1) | system | 2.3.1.23 | KQC40735.1 | -
MLCL (1-18:0, 2-16:1, 4-16:1):PC (1-18:0, 2-16:1) acyltransferase, mitochondrial membrane | phosphatidylcholine (1-18:0, 2-16:1) + monolysocardiolipin (1-18:0, 2-16:1, 4-16:1) <=> cardiolipin (1-18:0, 2-16:1, 3-16:1, 4-16:1) + 1-acylglycerophosphocholine (18:0) | system | 2.3.1.23 | KQC40735.1 | -
MLCL (1-16:0, 2-16:1, 4-18:1):PC (1-18:0, 2-18:1) acyltransferase, mitochondrial membrane | phosphatidylcholine (1-18:0, 2-18:1) + monolysocardiolipin (1-16:0, 2-16:1, 4-18:1) <=> 1-acylglycerophosphocholine (18:0) + cardiolipin (1-16:0, 2-16:1, 3-18:1, 4-18:1) | system | 2.3.1.23 | KQC40735.1 | -
MLCL (1-16:1, 2-16:1, 4-18:1):PC (1-18:0, 2-18:1) acyltransferase, mitochondrial membrane | phosphatidylcholine (1-18:0, 2-18:1) + monolysocardiolipin (1-16:1, 2-16:1, 4-18:1) <=> 1-acylglycerophosphocholine (18:0) + cardiolipin (1-16:1, 2-16:1, 3-18:1, 4-18:1) | system | 2.3.1.23 | KQC40735.1 | -
MLCL (1-18:0, 2-16:1, 4-16:1):PC (1-18:0, 2-18:1) acyltransferase, mitochondrial membrane | phosphatidylcholine (1-18:0, 2-18:1) + monolysocardiolipin (1-18:0, 2-16:1, 4-16:1) <=> cardiolipin (1-18:0, 2-16:1, 3-18:1, 4-16:1) + 1-acylglycerophosphocholine (18:0) | system | 2.3.1.23 | KQC40735.1 | -
CL (1-18:0, 2-16:1, 3-18:1, 4-16:1) phospholipase (1-position), mitochondrial membrane | H2O + cardiolipin (1-18:0, 2-16:1, 3-18:1, 4-16:1) => H+ + stearate + monolysocardiolipin (2-16:1, 3-18:1, 4-16:1) | system | 3.5.1.- | KQC43780.1 | -
MLCL (1-18:0, 2-16:1, 4-16:1):PC (1-16:0, 2-18:1) acyltransferase, mitochondrial membrane | phosphatidylcholine (1-16:0, 2-18:1) + monolysocardiolipin (1-18:0, 2-16:1, 4-16:1) <=> cardiolipin (1-18:0, 2-16:1, 3-18:1, 4-16:1) + 1-acylglycerophosphocholine (16:0) | system | 2.3.1.23 | KQC40735.1 | -
MLCL (1-18:0, 2-16:1, 4-16:1):PC (1-16:1, 2-18:1) acyltransferase, mitochondrial membrane | phosphatidylcholine (1-16:1, 2-18:1) + monolysocardiolipin (1-18:0, 2-16:1, 4-16:1) <=> cardiolipin (1-18:0, 2-16:1, 3-18:1, 4-16:1) + 1-acylglycerophosphocholine (16:1) | system | 2.3.1.23 | KQC40735.1 | -
MLCL (1-18:0, 2-16:1, 4-16:1):PC (1-18:1, 2-18:1) acyltransferase, mitochondrial membrane | phosphatidylcholine (1-18:1, 2-18:1) + monolysocardiolipin (1-18:0, 2-16:1, 4-16:1) <=> cardiolipin (1-18:0, 2-16:1, 3-18:1, 4-16:1) + 1-acylglycerophosphocholine (18:1) | system | 2.3.1.23 | KQC40735.1 | -
MLCL (1-18:0, 2-16:1, 4-18:1):PC (1-18:1, 2-16:1) acyltransferase, mitochondrial membrane | phosphatidylcholine (1-18:1, 2-16:1) + monolysocardiolipin (1-18:0, 2-16:1, 4-18:1) <=> cardiolipin (1-18:0, 2-16:1, 3-16:1, 4-18:1) + 1-acylglycerophosphocholine (18:1) | system | 2.3.1.23 | KQC40735.1 | -
CL (1-18:0, 2-16:1, 3-16:1, 4-18:1) phospholipase (1-position), mitochondrial membrane | H2O + cardiolipin (1-18:0, 2-16:1, 3-16:1, 4-18:1) => H+ + stearate + monolysocardiolipin (2-16:1, 3-16:1, 4-18:1) | system | 3.5.1.- | KQC43780.1 | -
MLCL (1-18:0, 2-16:1, 4-18:1):PC (1-16:0, 2-16:1) acyltransferase, mitochondrial membrane | phosphatidylcholine (1-16:0, 2-16:1) + monolysocardiolipin (1-18:0, 2-16:1, 4-18:1) <=> cardiolipin (1-18:0, 2-16:1, 3-16:1, 4-18:1) + 1-acylglycerophosphocholine (16:0) | system | 2.3.1.23 | KQC40735.1 | -
MLCL (1-18:0, 2-16:1, 4-18:1):PC (1-16:1, 2-16:1) acyltransferase, mitochondrial membrane | phosphatidylcholine (1-16:1, 2-16:1) + monolysocardiolipin (1-18:0, 2-16:1, 4-18:1) <=> cardiolipin (1-18:0, 2-16:1, 3-16:1, 4-18:1) + 1-acylglycerophosphocholine (16:1) | system | 2.3.1.23 | KQC40735.1 | -
MLCL (1-18:0, 2-16:1, 4-18:1):PC (1-18:0, 2-16:1) acyltransferase, mitochondrial membrane | phosphatidylcholine (1-18:0, 2-16:1) + monolysocardiolipin (1-18:0, 2-16:1, 4-18:1) <=> cardiolipin (1-18:0, 2-16:1, 3-16:1, 4-18:1) + 1-acylglycerophosphocholine (18:0) | system | 2.3.1.23 | KQC40735.1 | -
MLCL (1-18:0, 2-16:1, 4-18:1):PC (1-18:0, 2-18:1) acyltransferase, mitochondrial membrane | phosphatidylcholine (1-18:0, 2-18:1) + monolysocardiolipin (1-18:0, 2-16:1, 4-18:1) <=> 1-acylglycerophosphocholine (18:0) + cardiolipin (1-18:0, 2-16:1, 3-18:1, 4-18:1) | system | 2.3.1.23 | KQC40735.1 | -
MLCL (1-18:1, 2-16:1, 4-18:1):PC (1-18:0, 2-18:1) acyltransferase, mitochondrial membrane | phosphatidylcholine (1-18:0, 2-18:1) + monolysocardiolipin (1-18:1, 2-16:1, 4-18:1) <=> 1-acylglycerophosphocholine (18:0) + cardiolipin (1-18:1, 2-16:1, 3-18:1, 4-18:1) | system | 2.3.1.23 | KQC40735.1 | -
MLCL (1-16:0, 2-18:1, 4-16:1):PC (1-18:0, 2-16:1) acyltransferase, mitochondrial membrane | phosphatidylcholine (1-18:0, 2-16:1) + monolysocardiolipin (1-16:0, 2-18:1, 4-16:1) <=> cardiolipin (1-16:0, 2-18:1, 3-16:1, 4-16:1) + 1-acylglycerophosphocholine (18:0) | system | 2.3.1.23 | KQC40735.1 | -
CL (1-16:0, 2-18:1, 3-16:1, 4-16:1) phospholipase (1-position), mitochondrial membrane | H2O + cardiolipin (1-16:0, 2-18:1, 3-16:1, 4-16:1) => H+ + palmitate + monolysocardiolipin (2-18:1, 3-16:1, 4-16:1) | system | 3.5.1.- | KQC43780.1 | -
MLCL (2-18:1, 3-16:1, 4-16:1):PC (1-16:0, 2-18:1) acyltransferase, mitochondrial membrane | phosphatidylcholine (1-16:0, 2-18:1) + monolysocardiolipin (2-18:1, 3-16:1, 4-16:1) <=> 1-acylglycerophosphocholine (16:0) + cardiolipin (1-18:1, 2-18:1, 3-16:1, 4-16:1) | system | 2.3.1.23 | KQC40735.1 | -
MLCL (2-18:1, 3-16:0, 4-16:1):PC (1-16:0, 2-18:1) acyltransferase, mitochondrial membrane | phosphatidylcholine (1-16:0, 2-18:1) + monolysocardiolipin (2-18:1, 3-16:0, 4-16:1) <=> 1-acylglycerophosphocholine (16:0) + cardiolipin (1-18:1, 2-18:1, 3-16:0, 4-16:1) | system | 2.3.1.23 | KQC40735.1 | -
MLCL (2-18:1, 3-18:0, 4-16:1):PC (1-16:0, 2-18:1) acyltransferase, mitochondrial membrane | phosphatidylcholine (1-16:0, 2-18:1) + monolysocardiolipin (2-18:1, 3-18:0, 4-16:1) <=> 1-acylglycerophosphocholine (16:0) + cardiolipin (1-18:1, 2-18:1, 3-18:0, 4-16:1) | system | 2.3.1.23 | KQC40735.1 | -
MLCL (2-18:1, 3-18:1, 4-16:1):PC (1-16:0, 2-18:1) acyltransferase, mitochondrial membrane | phosphatidylcholine (1-16:0, 2-18:1) + monolysocardiolipin (2-18:1, 3-18:1, 4-16:1) <=> 1-acylglycerophosphocholine (16:0) + cardiolipin (1-18:1, 2-18:1, 3-18:1, 4-16:1) | system | 2.3.1.23 | KQC40735.1 | -
MLCL (2-18:1, 3-16:0, 4-18:1):PC (1-16:0, 2-18:1) acyltransferase, mitochondrial membrane | phosphatidylcholine (1-16:0, 2-18:1) + monolysocardiolipin (2-18:1, 3-16:0, 4-18:1) <=> 1-acylglycerophosphocholine (16:0) + cardiolipin (1-18:1, 2-18:1, 3-16:0, 4-18:1) | system | 2.3.1.23 | KQC40735.1 | -
MLCL (2-18:1, 3-16:1, 4-18:1):PC (1-16:0, 2-18:1) acyltransferase, mitochondrial membrane | phosphatidylcholine (1-16:0, 2-18:1) + monolysocardiolipin (2-18:1, 3-16:1, 4-18:1) <=> 1-acylglycerophosphocholine (16:0) + cardiolipin (1-18:1, 2-18:1, 3-16:1, 4-18:1) | system | 2.3.1.23 | KQC40735.1 | -
MLCL (1-16:0, 2-16:1, 4-18:1):PC (1-16:0, 2-18:1) acyltransferase, mitochondrial membrane | phosphatidylcholine (1-16:0, 2-18:1) + monolysocardiolipin (1-16:0, 2-16:1, 4-18:1) <=> 1-acylglycerophosphocholine (16:0) + cardiolipin (1-16:0, 2-16:1, 3-18:1, 4-18:1) | system | 2.3.1.23 | KQC40735.1 | -
MLCL (1-16:1, 2-16:1, 4-18:1):PC (1-16:0, 2-18:1) acyltransferase, mitochondrial membrane | phosphatidylcholine (1-16:0, 2-18:1) + monolysocardiolipin (1-16:1, 2-16:1, 4-18:1) <=> 1-acylglycerophosphocholine (16:0) + cardiolipin (1-16:1, 2-16:1, 3-18:1, 4-18:1) | system | 2.3.1.23 | KQC40735.1 | -
MLCL (1-18:0, 2-16:1, 4-18:1):PC (1-16:0, 2-18:1) acyltransferase, mitochondrial membrane | phosphatidylcholine (1-16:0, 2-18:1) + monolysocardiolipin (1-18:0, 2-16:1, 4-18:1) <=> 1-acylglycerophosphocholine (16:0) + cardiolipin (1-18:0, 2-16:1, 3-18:1, 4-18:1) | system | 2.3.1.23 | KQC40735.1 | -
MLCL (1-18:1, 2-16:1, 4-18:1):PC (1-16:0, 2-18:1) acyltransferase, mitochondrial membrane | phosphatidylcholine (1-16:0, 2-18:1) + monolysocardiolipin (1-18:1, 2-16:1, 4-18:1) <=> 1-acylglycerophosphocholine (16:0) + cardiolipin (1-18:1, 2-16:1, 3-18:1, 4-18:1) | system | 2.3.1.23 | KQC40735.1 | -
MLCL (1-16:0, 2-18:1, 4-16:1):PC (1-16:0, 2-16:1) acyltransferase, mitochondrial membrane | phosphatidylcholine (1-16:0, 2-16:1) + monolysocardiolipin (1-16:0, 2-18:1, 4-16:1) <=> cardiolipin (1-16:0, 2-18:1, 3-16:1, 4-16:1) + 1-acylglycerophosphocholine (16:0) | system | 2.3.1.23 | KQC40735.1 | -
MLCL (1-16:0, 2-18:1, 4-16:1):PC (1-16:1, 2-16:1) acyltransferase, mitochondrial membrane | phosphatidylcholine (1-16:1, 2-16:1) + monolysocardiolipin (1-16:0, 2-18:1, 4-16:1) <=> cardiolipin (1-16:0, 2-18:1, 3-16:1, 4-16:1) + 1-acylglycerophosphocholine (16:1) | system | 2.3.1.23 | KQC40735.1 | -
MLCL (1-16:0, 2-18:1, 4-16:1):PC (1-18:1, 2-16:1) acyltransferase, mitochondrial membrane | phosphatidylcholine (1-18:1, 2-16:1) + monolysocardiolipin (1-16:0, 2-18:1, 4-16:1) <=> cardiolipin (1-16:0, 2-18:1, 3-16:1, 4-16:1) + 1-acylglycerophosphocholine (18:1) | system | 2.3.1.23 | KQC40735.1 | -
MLCL (1-18:0, 2-16:1, 4-18:1):PC (1-18:1, 2-18:1) acyltransferase, mitochondrial membrane | phosphatidylcholine (1-18:1, 2-18:1) + monolysocardiolipin (1-18:0, 2-16:1, 4-18:1) <=> 1-acylglycerophosphocholine (18:1) + cardiolipin (1-18:0, 2-16:1, 3-18:1, 4-18:1) | system | 2.3.1.23 | KQC40735.1 | -
MLCL (1-18:1, 2-16:1, 4-18:1):PC (1-18:1, 2-18:1) acyltransferase, mitochondrial membrane | phosphatidylcholine (1-18:1, 2-18:1) + monolysocardiolipin (1-18:1, 2-16:1, 4-18:1) <=> 1-acylglycerophosphocholine (18:1) + cardiolipin (1-18:1, 2-16:1, 3-18:1, 4-18:1) | system | 2.3.1.23 | KQC40735.1 | -
MLCL (1-16:0, 2-18:1, 4-16:1):PC (1-18:1, 2-18:1) acyltransferase, mitochondrial membrane | phosphatidylcholine (1-18:1, 2-18:1) + monolysocardiolipin (1-16:0, 2-18:1, 4-16:1) <=> cardiolipin (1-16:0, 2-18:1, 3-18:1, 4-16:1) + 1-acylglycerophosphocholine (18:1) | system | 2.3.1.23 | KQC40735.1 | -
CL (1-16:0, 2-18:1, 3-18:1, 4-16:1) phospholipase (1-position), mitochondrial membrane | H2O + cardiolipin (1-16:0, 2-18:1, 3-18:1, 4-16:1) => H+ + palmitate + monolysocardiolipin (2-18:1, 3-18:1, 4-16:1) | system | 3.5.1.- | KQC43780.1 | -
MLCL (1-16:0, 2-18:1, 4-16:1):PC (1-16:0, 2-18:1) acyltransferase, mitochondrial membrane | phosphatidylcholine (1-16:0, 2-18:1) + monolysocardiolipin (1-16:0, 2-18:1, 4-16:1) <=> cardiolipin (1-16:0, 2-18:1, 3-18:1, 4-16:1) + 1-acylglycerophosphocholine (16:0) | system | 2.3.1.23 | KQC40735.1 | -
MLCL (1-16:0, 2-18:1, 4-16:1):PC (1-16:1, 2-18:1) acyltransferase, mitochondrial membrane | phosphatidylcholine (1-16:1, 2-18:1) + monolysocardiolipin (1-16:0, 2-18:1, 4-16:1) <=> cardiolipin (1-16:0, 2-18:1, 3-18:1, 4-16:1) + 1-acylglycerophosphocholine (16:1) | system | 2.3.1.23 | KQC40735.1 | -
MLCL (1-16:0, 2-18:1, 4-16:1):PC (1-18:0, 2-18:1) acyltransferase, mitochondrial membrane | phosphatidylcholine (1-18:0, 2-18:1) + monolysocardiolipin (1-16:0, 2-18:1, 4-16:1) <=> cardiolipin (1-16:0, 2-18:1, 3-18:1, 4-16:1) + 1-acylglycerophosphocholine (18:0) | system | 2.3.1.23 | KQC40735.1 | -
MLCL (1-16:0, 2-18:1, 4-18:1):PC (1-18:0, 2-16:1) acyltransferase, mitochondrial membrane | phosphatidylcholine (1-18:0, 2-16:1) + monolysocardiolipin (1-16:0, 2-18:1, 4-18:1) <=> cardiolipin (1-16:0, 2-18:1, 3-16:1, 4-18:1) + 1-acylglycerophosphocholine (18:0) | system | 2.3.1.23 | KQC40735.1 | -
CL (1-16:0, 2-18:1, 3-16:1, 4-18:1) phospholipase (1-position), mitochondrial membrane | H2O + cardiolipin (1-16:0, 2-18:1, 3-16:1, 4-18:1) => H+ + palmitate + monolysocardiolipin (2-18:1, 3-16:1, 4-18:1) | system | 3.5.1.- | KQC43780.1 | -
MLCL (2-18:1, 3-16:1, 4-18:1):PC (1-16:1, 2-18:1) acyltransferase, mitochondrial membrane | phosphatidylcholine (1-16:1, 2-18:1) + monolysocardiolipin (2-18:1, 3-16:1, 4-18:1) <=> 1-acylglycerophosphocholine (16:1) + cardiolipin (1-18:1, 2-18:1, 3-16:1, 4-18:1) | system | 2.3.1.23 | KQC40735.1 | -
MLCL (2-18:1, 3-16:0, 4-18:1):PC (1-16:1, 2-18:1) acyltransferase, mitochondrial membrane | phosphatidylcholine (1-16:1, 2-18:1) + monolysocardiolipin (2-18:1, 3-16:0, 4-18:1) <=> 1-acylglycerophosphocholine (16:1) + cardiolipin (1-18:1, 2-18:1, 3-16:0, 4-18:1) | system | 2.3.1.23 | KQC40735.1 | -
MLCL (1-16:0, 2-16:1, 4-18:1):PC (1-16:1, 2-18:1) acyltransferase, mitochondrial membrane | phosphatidylcholine (1-16:1, 2-18:1) + monolysocardiolipin (1-16:0, 2-16:1, 4-18:1) <=> 1-acylglycerophosphocholine (16:1) + cardiolipin (1-16:0, 2-16:1, 3-18:1, 4-18:1) | system | 2.3.1.23 | KQC40735.1 | -
MLCL (1-16:1, 2-16:1, 4-18:1):PC (1-16:1, 2-18:1) acyltransferase, mitochondrial membrane | phosphatidylcholine (1-16:1, 2-18:1) + monolysocardiolipin (1-16:1, 2-16:1, 4-18:1) <=> 1-acylglycerophosphocholine (16:1) + cardiolipin (1-16:1, 2-16:1, 3-18:1, 4-18:1) | system | 2.3.1.23 | KQC40735.1 | -
MLCL (1-18:0, 2-16:1, 4-18:1):PC (1-16:1, 2-18:1) acyltransferase, mitochondrial membrane | phosphatidylcholine (1-16:1, 2-18:1) + monolysocardiolipin (1-18:0, 2-16:1, 4-18:1) <=> 1-acylglycerophosphocholine (16:1) + cardiolipin (1-18:0, 2-16:1, 3-18:1, 4-18:1) | system | 2.3.1.23 | KQC40735.1 | -
MLCL (1-18:1, 2-16:1, 4-18:1):PC (1-16:1, 2-18:1) acyltransferase, mitochondrial membrane | phosphatidylcholine (1-16:1, 2-18:1) + monolysocardiolipin (1-18:1, 2-16:1, 4-18:1) <=> 1-acylglycerophosphocholine (16:1) + cardiolipin (1-18:1, 2-16:1, 3-18:1, 4-18:1) | system | 2.3.1.23 | KQC40735.1 | -
MLCL (1-16:0, 2-18:1, 4-18:1):PC (1-16:1, 2-16:1) acyltransferase, mitochondrial membrane | phosphatidylcholine (1-16:1, 2-16:1) + monolysocardiolipin (1-16:0, 2-18:1, 4-18:1) <=> cardiolipin (1-16:0, 2-18:1, 3-16:1, 4-18:1) + 1-acylglycerophosphocholine (16:1) | system | 2.3.1.23 | KQC40735.1 | -
MLCL (1-16:0, 2-18:1, 4-18:1):PC (1-16:0, 2-16:1) acyltransferase, mitochondrial membrane | phosphatidylcholine (1-16:0, 2-16:1) + monolysocardiolipin (1-16:0, 2-18:1, 4-18:1) <=> cardiolipin (1-16:0, 2-18:1, 3-16:1, 4-18:1) + 1-acylglycerophosphocholine (16:0) | system | 2.3.1.23 | KQC40735.1 | -
MLCL (1-16:0, 2-18:1, 4-18:1):PC (1-18:1, 2-16:1) acyltransferase, mitochondrial membrane | phosphatidylcholine (1-18:1, 2-16:1) + monolysocardiolipin (1-16:0, 2-18:1, 4-18:1) <=> cardiolipin (1-16:0, 2-18:1, 3-16:1, 4-18:1) + 1-acylglycerophosphocholine (18:1) | system | 2.3.1.23 | KQC40735.1 | -
MLCL (1-16:0, 2-18:1, 4-18:1):PC (1-18:1, 2-18:1) acyltransferase, mitochondrial membrane | phosphatidylcholine (1-18:1, 2-18:1) + monolysocardiolipin (1-16:0, 2-18:1, 4-18:1) <=> 1-acylglycerophosphocholine (18:1) + cardiolipin (1-16:0, 2-18:1, 3-18:1, 4-18:1) | system | 2.3.1.23 | KQC40735.1 | -
MLCL (1-16:1, 2-18:1, 4-18:1):PC (1-18:1, 2-18:1) acyltransferase, mitochondrial membrane | phosphatidylcholine (1-18:1, 2-18:1) + monolysocardiolipin (1-16:1, 2-18:1, 4-18:1) <=> 1-acylglycerophosphocholine (18:1) + cardiolipin (1-16:1, 2-18:1, 3-18:1, 4-18:1) | system | 2.3.1.23 | KQC40735.1 | -
LPC phospholipase B (18:1), ER membrane | H2O + 1-acylglycerophosphocholine (18:1) => H+ + sn-glycero-3-phosphocholine + oleate | system | 3.1.1.5 | KQC41147.1 or KQC41715.1 or KQC41772.1 or KQC41773.1 | -
glycerophosphodiester phosphodiesterase (glycerophosphocholine) | H2O + sn-glycero-3-phosphocholine => choline + glycerol 3-phosphate + H+ | system | 3.1.4.46 | KQC40522.1 or KQC45836.1 | -
choline kinase | ATP + choline => ADP + choline phosphate + H+ | system | 2.7.1.32 | KQC42253.1 | -
choline phosphate cytididyltransferase | choline phosphate + CTP + H+ => CDP-choline + diphosphate | system | 2.7.7.15 | KQC43699.1 or KQC43872.1 | -
cholinephosphotransferase (1-16:0, 2-16:1), ER membrane | CDP-choline + diglyceride (1-16:0, 2-16:1) => CMP + H+ + phosphatidylcholine (1-16:0, 2-16:1) | system | 2.7.8.1, 2.7.8.2 | KQC41468.1 or KQC43452.1 | -
PC phospholipase B (1-16:0, 2-16:1), ER membrane | H2O + phosphatidylcholine (1-16:0, 2-16:1) => H+ + palmitoleate + 1-acylglycerophosphocholine (16:0) | system | 3.1.1.3, 3.1.1.5 | KQC41069.1 or KQC41147.1 or KQC41715.1 or KQC41772.1 or KQC41773.1 or KQC42546.1 | -
MLCL (1-16:0, 2-18:1, 4-18:1):PC (1-16:0, 2-18:1) acyltransferase, mitochondrial membrane | phosphatidylcholine (1-16:0, 2-18:1) + monolysocardiolipin (1-16:0, 2-18:1, 4-18:1) <=> 1-acylglycerophosphocholine (16:0) + cardiolipin (1-16:0, 2-18:1, 3-18:1, 4-18:1) | system | 2.3.1.23 | KQC40735.1 | -
MLCL (1-16:1, 2-18:1, 4-18:1):PC (1-16:0, 2-18:1) acyltransferase, mitochondrial membrane | phosphatidylcholine (1-16:0, 2-18:1) + monolysocardiolipin (1-16:1, 2-18:1, 4-18:1) <=> 1-acylglycerophosphocholine (16:0) + cardiolipin (1-16:1, 2-18:1, 3-18:1, 4-18:1) | system | 2.3.1.23 | KQC40735.1 | -